One subsystem of KBase model GCF_000953475.1, a genome-scale metabolic model of Methylacidiphilum fumariolicum SolV: 4 reactions and 9 genes.
The model file names no subsystems; reactions are grouped by the subsystem or pathway that their identifiers have in BiGG, VMH, KEGG or MetaCyc, so a group may be only a fragment of its pathway.

1. Biotin synthase, EC 2.8.1.6
   S-Adenosyl-L-methionine + S + Dethiobiotin => L-Methionine + H+ + BIOT + 5'-Deoxyadenosine  (cytosol)
   Genes: MFUMSOLV_RS06795

2. 2C-methyl-D-erythritol 2,4 cyclodiphosphate dehydratase
   NADH + H+ + 2-C-methyl-D-erythritol2-4-cyclodiphosphate => H2O + NAD + 1-Hydroxy-2-methyl-2-butenyl 4-diphosphate  (cytosol)
   Genes: MFUMSOLV_RS11280

3. thiazole phosphate synthesis
   ATP + L-Tyrosine + L-Cysteine + 1-deoxy-D-xylulose5-phosphate => H2O + CO2 + PPi + AMP + L-Alanine + 2 H+ + 4-Methyl-5--2-phosphoethyl-thiazole + 4-Hydroxy-benzylalcohol  (cytosol)
   Genes: MFUMSOLV_RS07610 and MFUMSOLV_RS01805 and MFUMSOLV_RS10460 and MFUMSOLV_RS01480 and MFUMSOLV_RS07615 and MFUMSOLV_RS08735 and MFUMSOLV_RS06435

4. S-adenosylmethione:2-demethylmenaquinone methyltransferase
   S-Adenosyl-L-methionine + 2-Demethylmenaquinone 8 => S-Adenosyl-homocysteine + H+ + Menaquinone 8  (cytosol)

Subsystem: Cofactor and Prosthetic Group Biosynthesis